Naphthalene degradation in Streptococcus mutans serotype c (strain ATCC 700610 / UA159)
Subsystem of Path2Models BMID000000141469, a genome-scale metabolic model of Streptococcus mutans serotype c (strain ATCC 700610 / UA159). It holds 2 reactions and 3 genes.
The model assigns no subsystems; reactions are grouped by the KEGG pathway of their KEGG reaction, so a group may be only a fragment of its pathway. Arrows are two-way because the pipeline did not curate directions.

1. 1-hydroxymethylnaphthalene:NAD+ oxidoreductase (MNXR16994_i), EC 1.1.1.1
   H(+) + NADH(2-) + 1-naphthaldehyde ⇌ (1-naphthyl)methanol + NAD(+)  (intracellular)
   Genes: SMU_119 or SMU_148 or SMU_1867c

2. (2-naphthyl)methanol:NAD+ oxidoreductase (MNXR12173_i), EC 1.1.1.1, 1.1.1.90
   H(+) + NADH(2-) + 2-naphthaldehyde ⇌ (2-naphthyl)methanol + NAD(+)  (intracellular)
   Genes: SMU_119 or SMU_148 or SMU_1867c

Genes: SMU_119, SMU_148, SMU_1867c